Alanine, aspartate and glutamate metabolism - Buchnera aphidicola APS (Acyrthosiphon pisum)
KEGG pathway buc00250
Organism: Buchnera aphidicola APS (Acyrthosiphon pisum) (Prokaryotes > Bacteria > Enterobacteria > Buchnera)
The steps and any description are KEGG's general ones. This genome's genes are matched to them by orthology.
Class: Metabolism > Amino acid metabolism

## Reactions
* L-Glutamine => Ammonia + L-Glutamate. L-Glutamine + H2O <=> L-Glutamate + Ammonia (R00256, EC 6.3.5.5). Catalysed by carbamoyl-phosphate synthase large subunit: carB (BU144); carbamoyl-phosphate synthase small subunit: carA (BU145).
* L-Glutamine => Carbamoyl phosphate. 2 ATP + L-Glutamine + HCO3- + H2O <=> 2 ADP + Orthophosphate + L-Glutamate + Carbamoyl phosphate (R00575, EC 6.3.5.5). Catalysed by carbamoyl-phosphate synthase large subunit: carB; carbamoyl-phosphate synthase small subunit: carA.
* L-Glutamine => D-Glucosamine 6-phosphate. L-Glutamine + D-Fructose 6-phosphate <=> L-Glutamate + D-Glucosamine 6-phosphate (R00768, EC 2.6.1.16). Catalysed by glutamine---fructose-6-phosphate transaminase (isomerizing): glmS (BU026).
* L-Aspartate => N6-(1,2-Dicarboxyethyl)-AMP. GTP + IMP + L-Aspartate <=> GDP + Orthophosphate + N6-(1,2-Dicarboxyethyl)-AMP (R01135, EC 6.3.4.4). Catalysed by adenylosuccinate synthase: purA (BU566).
* N6-(1,2-Dicarboxyethyl)-AMP => Fumarate. N6-(1,2-Dicarboxyethyl)-AMP <=> Fumarate + AMP (R01083, EC 4.3.2.2). Catalysed by adenylosuccinate lyase: purB (BU263).
* L-Aspartate => N-Carbamoyl-L-aspartate. Carbamoyl phosphate + L-Aspartate <=> Orthophosphate + N-Carbamoyl-L-aspartate (R01397, EC 2.1.3.2). Catalysed by aspartate carbamoyltransferase catalytic subunit: pyrB (BU369); aspartate carbamoyltransferase regulatory subunit: pyrI (BU370).
* L-Aspartate => N-(L-Arginino)succinate. ATP + L-Citrulline + L-Aspartate <=> AMP + Diphosphate + N-(L-Arginino)succinate (R01954, EC 6.3.4.5). Catalysed by argininosuccinate synthase: argG (BU050).
* N-(L-Arginino)succinate => Fumarate. N-(L-Arginino)succinate <=> Fumarate + L-Arginine (R01086, EC 4.3.2.1). Catalysed by argininosuccinate lyase: argH (BU051).
